Fructose and mannose metabolism in an organism or community that the file does not name
Subsystem of nanno_CCMP537_no_underscores (svooss/iSO1949_N_oceanica-GEM), a genome-scale metabolic model of an organism or community that the file does not name. It holds 14 reactions and 12 genes.

- ATP + D-Mannose -> ADP + H+ + D-Mannose 6-phosphate in the cytoplasm. ATP:D-mannose 6-phosphotransferase, encoded by evm.model.NODE_21776_length_102605_cov_24.467833.12.
- D-Mannose 6-phosphate <-> beta-D-Fructose 6-phosphate in the cytoplasm. D-mannose-6-phosphate aldose-ketose-isomerase (EC 5.3.1.8), encoded by evm.model.NODE_7530_length_125968_cov_28.826210.9.
- ATP + beta-D-Fructose 6-phosphate -> ADP + D-Fructose 2,6-bisphosphate + H+ in the cytoplasm. ATP:D-fructose-6-phosphate 2-phosphotransferase (EC 2.7.1.105), encoded by evm.model.NODE_7140_length_356400_cov_29.455339.23 or NSV4U002022.m.17713.
- D-Fructose 2,6-bisphosphate + H2O -> beta-D-Fructose 6-phosphate + Phosphate in the cytoplasm. D-Fructose-2,6-bisphosphate 2-phosphohydrolase (EC 3.1.3.46), encoded by evm.model.NODE_7140_length_356400_cov_29.455339.23.
- D-Mannose 6-phosphate <-> D-mannose 1-phosphate in the cytoplasm. D-Mannose 6-phosphate 1,6-phosphomutase, encoded by evm.model.NODE_8751_length_68855_cov_29.281389.21 or NSV4U001541.m.16885.
- GTP + H+ + D-mannose 1-phosphate -> GDP-D-mannose + Diphosphate in the cytoplasm. GTP:alpha-D-mannose-1-phosphate guanylyltransferase, no gene assigned.
- ATP + D-Mannose -> ADP + H+ + D-Mannose 6-phosphate in the H. ATP:D-mannose 6-phosphotransferase, chloroplast (EC 2.7.1.1, 2.7.1.7), encoded by evm.model.NODE_21776_length_102605_cov_24.467833.12.
- beta-D-Fructose 1,6-bisphosphate + H2O -> beta-D-Fructose 6-phosphate + Phosphate in the cytoplasm. beta-D-Fructose 1,6-bisphosphate 1-phosphohydrolase (EC 3.1.3.11), encoded by NSV4U003486.m.20043 or NSV4U003564.m.20154.
- beta-D-Fructose 1,6-bisphosphate + H2O -> beta-D-Fructose 6-phosphate + Phosphate in the H. beta-D-Fructose 1,6-bisphosphate 1-phosphohydrolase, chloroplast (EC 3.1.3.11), encoded by NSV4U003486.m.20043 or NSV4U003564.m.20154.
- beta-D-fructose 2-phosphate + H2O -> beta-D-fructose + Phosphate in the H. D-Fructose 2-phosphate phosphatase, no gene assigned.
- alpha-D-glucose <-> beta-D-fructose in the H. alpha-D-Glucose aldose-ketose-isomerase (EC 5.3.1.7), no gene assigned.
- D-Mannose <-> beta-D-fructose in the H. D-mannose aldose-ketose-isomerase, no gene assigned.
- D-fructose 1-phosphate <-> Dihydroxyacetone phosphate + D-Glyceraldehyde in the H. D-Fructose 1-phosphate D-glyceraldehyde-3-phosphate-lyase (EC 4.1.2.13), encoded by NSV4U004492.m.21528 or NSV4U003311.m.19789.
- NADP+ + D-Sorbitol <-> alpha-D-glucose + H+ + NADPH in the H. D-Glucitol:NADP+ 1-oxidoreductase (EC 1.1.1.2, 1.1.1.21), encoded by NSV4U005802.m.23479 or evm.model.NODE_6276_length_6792_cov_32.146496.1.

Genes: evm.model.NODE_21776_length_102605_cov_24.467833.12, NSV4U003486.m.20043, NSV4U003564.m.20154, evm.model.NODE_7140_length_356400_cov_29.455339.23, NSV4U004492.m.21528, NSV4U003311.m.19789, evm.model.NODE_7530_length_125968_cov_28.826210.9, evm.model.NODE_8751_length_68855_cov_29.281389.21, NSV4U001541.m.16885, NSV4U002022.m.17713, NSV4U005802.m.23479, evm.model.NODE_6276_length_6792_cov_32.146496.1